Cardiolipin Biosynthesis CL(i-16:0/a-17:0/a-17:0/18:2(9Z,11Z)) (PW375051)

Organism: Homo sapiens
Category: Metabolic

Description:
Cardiolipin (CL) is an important component of the inner mitochondrial membrane where it constitutes about 20% of the total lipid composition. It is essential for the optimal function of numerous enzymes that are involved in mitochondrial energy metabolism (Wikipedia). Cardiolipin biosynthesis occurs mainly in the mitochondria, but there also exists an alternative synthesis route for CDP-diacylglycerol that takes place in the endoplasmic reticulum. This second route may supplement this pathway. All membrane-localized enzymes are coloured dark green in the image. First, dihydroxyacetone phosphate (or glycerone phosphate) from glycolysis is used by the cytosolic enzyme glycerol-3-phosphate dehydrogenase [NAD(+)] to synthesize sn-glycerol 3-phosphate. Second, the mitochondrial outer membrane enzyme glycerol-3-phosphate acyltransferase esterifies an acyl-group to the sn-1 position of sn-glycerol 3-phosphate to form 1-acyl-sn-glycerol 3-phosphate (lysophosphatidic acid or LPA). Third, the enzyme 1-acyl-sn-glycerol-3-phosphate acyltransferase converts LPA into phosphatidic acid (PA or 1,2-diacyl-sn-glycerol 3-phosphate) by esterifying an acyl-group to the sn-2 position of the glycerol backbone. PA is then transferred to the inner mitochondrial membrane to continue cardiolipin synthesis. Fourth, magnesium-dependent phosphatidate cytidylyltransferase catalyzes the conversion of PA into CDP-diacylglycerol. Fifth, CDP-diacylglycerol--glycerol-3-phosphate 3-phosphatidyltransferase synthesizes phosphatidylglycerophosphate (PGP). Sixth, phosphatidylglycerophosphatase and protein-tyrosine phosphatase dephosphorylates PGP to form phosphatidylglycerol (PG). Last, cardiolipin synthase catalyzes the synthesis of cardiolipin by transferring a phosphatidyl group from a second CDP-diacylglycerol to PG. It requires a divalent metal cation cofactor.

Proteins:
Glycerol-3-phosphate dehydrogenase [NAD(+)], cytoplasmic (GPD1, P21695); 1-Acyl-sn-glycerol-3-phosphate acyltransferase epsilon (AGPAT5, Q9NUQ2); Phosphatidate cytidylyltransferase 2 (CDS2, O95674); CDP-diacylglycerol--glycerol-3-phosphate 3-phosphatidyltransferase, mitochondrial (PGS1, Q32NB8); Phosphatidylglycerophosphatase and protein-tyrosine phosphatase 1 (PTPMT1, Q8WUK0); Cardiolipin synthase (CRLS1, Q9UJA2); Glycerol-3-phosphate acyltransferase

Genes in the diagram:
GPAM

Metabolites:
Anteisoheptadecanoyl-CoA; CDP-DG(a-17:0/18:2(9Z,11Z)); CDP-DG(i-16:0/a-17:0); Coenzyme A; Cytidine monophosphate; Cytidine triphosphate; Dihydroxyacetone phosphate; Glycerol 3-phosphate; Hydrogen Ion; Isohexadecanoyl-CoA; NAD; NADH; PG(16:0/16:0); Phosphate; Pyrophosphate; Water

Reactions among these elements:
1. Dihydroxyacetone phosphate + NADH => Glycerol 3-phosphate + NAD; catalyst: Glycerol-3-phosphate dehydrogenase [NAD(+)], cytoplasmic (GPD1)

References:
PMID 16678169, PMID 21173190, PMID 22409430, PMID 18238778, PMID 16460752